One subsystem of Lactobacillus sakei subsp. sakei 23K (Tjmoutinho/Lactobacillus), a genome-scale metabolic model of Latilactobacillus sakei subsp. sakei 23K: 13 reactions and 13 genes.
The model file names no subsystems; reactions are grouped by the subsystem or pathway that their identifiers have in BiGG, VMH, KEGG or MetaCyc, so a group may be only a fragment of its pathway.

reaction | equation | compartment | EC | gene rule | PMID
ATP:D-ribose 5-phosphotransferase | ATP + D-Ribose <-> ADP + H+ + ribose-5-phosphate | cytosol | 2.7.1.15 | 314315_._12_._peg_._193 | -
ATP:D-ribose-5-phosphate diphosphotransferase | ATP + ribose-5-phosphate <-> AMP + H+ + PRPP | cytosol | 2.7.6.1 | 314315_._12_._peg_._1613 | -
D-Ribose 1,5-phosphomutase | Ribose 1-phosphate <-> ribose-5-phosphate | cytosol | 5.4.2.2, 5.4.2.7 | 314315_._12_._peg_._773 | -
ATP:2-dehydro-3-deoxy-D-gluconate 6-phosphotransferase | ATP + 2-keto-3-deoxygluconate <-> ADP + H+ + 2-Keto-3-deoxy-6-phosphogluconate | cytosol | 2.7.1.178, 2.7.1.45 | 314315_._12_._peg_._56 or 314315_._12_._peg_._950 | -
2-Deoxy-D-ribose 1-phosphate 1,5-phosphomutase | deoxyribose-1-phosphate <-> deoxyribose-5-phosphate | cytosol | 5.4.2.7 | 314315_._12_._peg_._773 | -
2-deoxy-D-ribose-5-phosphate acetaldehyde-lyase (D-glyceraldehyde-3-phosphate-forming) | deoxyribose-5-phosphate <-> Acetaldehyde + Glyceraldehyde3-phosphate | cytosol | 4.1.2.4 | 314315_._12_._peg_._772 | -
Deoxyribokinase | ADP + H+ + deoxyribose-5-phosphate <-> ATP + Thyminose | cytosol | 2.7.1.15 | 314315_._12_._peg_._193 | -
ATP:D-Gluconate 6-phosphotransferase | ATP + GLCN <-> ADP + H+ + 6-Phospho-D-gluconate | cytosol | 2.7.1.12 | 314315_._12_._peg_._292 or 314315_._12_._peg_._292 | -
6-Phospho-D-gluconate:NADP+ 2-oxidoreductase (decarboxylating) | NADP + 6-Phospho-D-gluconate -> NADPH + CO2 + D-Ribulose5-phosphate | cytosol | 1.1.1.351, 1.1.1.44 | 314315_._12_._peg_._1349 or 314315_._12_._peg_._291 | -
D-Ribulose-5-phosphate 3-epimerase | D-Ribulose5-phosphate <-> D-Xylulose5-phosphate | cytosol | 5.1.3.1 | 314315_._12_._peg_._672 | -
D-Xylulose 5-phosphate D-glyceraldehyde-3-phosphate-lyase (adding phosphate; acetyl-phosphate-forming) | Phosphate + D-Xylulose5-phosphate -> H2O + Glyceraldehyde3-phosphate + Acetylphosphate | cytosol | 4.1.2.22, 4.1.2.9 | 314315_._12_._peg_._283 | -
beta-D-Glucose-6-phosphate:NADP+ 1-oxoreductase | NADP + beta-D-Glucose 6-phosphate <-> NADPH + H+ + 6-phospho-D-glucono-1-5-lactone | cytosol | 1.1.1.49 | 314315_._12_._peg_._374 | -
6-Phospho-D-glucono-1,5-lactone lactonohydrolase | H2O + 6-phospho-D-glucono-1-5-lactone -> H+ + 6-Phospho-D-gluconate | cytosol | 3.1.1.31 | 314315_._12_._peg_._461 | -

Subsystem: Pentose phosphate pathway